Gut microbiome atlas model msp_0474: Phenylalanine metabolism
Organism: Dakarella massiliensis (metagenomic species pangenome msp_0474)
5 reactions.
The model file names no subsystems; reactions are grouped by the subsystem or pathway that their identifiers have in BiGG, VMH, KEGG or MetaCyc, so a group may be only a fragment of its pathway.

1. L-Phenylalanine:2-oxoglutarate aminotransferase (rxn00493), EC 2.6.1.1, 2.6.1.1, 2.6.1.9, 2.6.1.5, 2.6.1.57, 2.6.1.58, 2.6.1.9
   2-Oxoglutarate + L-Phenylalanine ⇌ L-Glutamate + Phenylpyruvate  (cytosol)

2. N-Benzoylglycine amidohydrolase (rxn01037), EC 3.5.1.32
   H2O + Hippurate ⇌ Glycine + Benzoate  (cytosol)

3. Phenylpropanoate:NAD+ delta2-oxidoreductase (rxn01610), EC 1.3.1.31
   NADH + H+ + (E)-Cinnamate → NAD + Phenylpropanoate  (cytosol)

4. Phenylacetate:CoA ligase (rxn01842), EC 6.2.1.30
   ATP + CoA + PACT → PPi + AMP + Phenylacetyl-CoA  (cytosol)

5. (3S)-3-hydroxyacyl-CoA hydro-lyase (rxn04751), EC 4.2.1.17
   H2O + 5-Carboxy-2-pentenoyl-CoA → (3S)-3-Hydroxyadipyl-CoA  (cytosol)